585528.19 (emmamglass/bacterialvaginosis_interactions): Terpenoid backbone biosynthesis
Organism: Gardnerella vaginalis ATCC 14018 = JCM 11026
9 reactions and 6 genes.
The model file names no subsystems; reactions are grouped by the subsystem or pathway that their identifiers have in BiGG, VMH, KEGG or MetaCyc, so a group may be only a fragment of its pathway.
The model names genes by KEGG entries, such as gvg:HMPREF0421_21152. These are probably homologs, not this organism's own genes.

1. Atp:(R)-5-Diphosphomevalonate Carboxy-Lyase (Adding Atp; Isopentenyl-Diphosphate-Forming) (rxn00829_c), EC 4.1.1.33
   5-diphosphomevalonate + ATP => Isopentenyldiphosphate + ADP + Phosphate + CO2  (cytosol)
   Genes: gvg:HMPREF0421_21152

2. Di-Trans,Poly-Cis-Decaprenyl-Diphosphate:Isopentenyl-Diphosphate (rxn32376_c), EC 2.5.1.31
   7 Isopentenyldiphosphate + trans,trans,cis-Geranylgeranyl diphosphate => Bactoprenyl diphosphate + 7 PPi + 7 H+  (cytosol)
   Genes: gvg:HMPREF0421_20508

3. (2E,6E)-farnesyl diphosphate synthase (rxn38104_c), EC 2.5.1.10
   Geranyldiphosphate + Isopentenyldiphosphate => Farnesyldiphosphate + PPi + H+  (cytosol)
   Genes: gvg:HMPREF0421_20604

4. Trans,Trans-Farnesyl-Diphosphate:Isopentenyl-Diphosphate Farnesyltranstransferase (rxn38099_c), EC 2.5.1.29
   Isopentenyldiphosphate + Farnesyldiphosphate => Geranylgeranyl diphosphate + PPi + H+  (cytosol)
   Genes: gvg:HMPREF0421_20604

5. (2E,6E)-farnesyl diphosphate synthetase (rxn38135_c), EC 2.5.1.1
   DMAPP + Isopentenyldiphosphate => PPi + H+ + Geranyldiphosphate  (cytosol)
   Genes: gvg:HMPREF0421_20604

6. Isopentenylpyrophosphate Isomerase (rxn19936_c), EC 5.3.3.2
   Isopentenyldiphosphate <=> DMAPP  (cytosol)
   Genes: gvg:HMPREF0421_21151

7. (E)-4-hydroxy-3-methylbut-2-en-1-yl diphosphate reductase (rxn26481_c), EC 1.17.1.2
   1-Hydroxy-2-methyl-2-butenyl 4-diphosphate + NADH + H+ => H2O + NAD + DMAPP  (cytosol)
   Genes: tfr:BR63_04245

8. (E)-4-hydroxy-3-methylbut-2-en-1-yl diphosphate reductase (rxn19956_c), EC 1.17.1.2
   NADPH + H+ + 1-Hydroxy-2-methyl-2-butenyl 4-diphosphate => H2O + NADP + Isopentenyldiphosphate  (cytosol)
   Genes: tfr:BR63_04245

9. Hydroxymethylglutaryl-Coa Reductase (rxn37685_c), EC 1.1.1.88
   Mevalonic acid + 2 NAD + CoA <=> 2 NADH + 2 H+ + HMG-CoA  (cytosol)
   Genes: gvg:HMPREF0421_21108